One subsystem of HS (PaulineGHG/aucomana), a genome-scale metabolic model of an organism or community that the file does not name: 6 reactions and 5 genes.

reaction | equation | compartment | EC | gene rule | PMID
phosphoribosylaminoimidazolecarboxamide formyltransferase/IMP cyclohydrolase | IMP + H2O <=> 5-formamido-1-(5-phospho-D-ribosyl)-imidazole-4-carboxamide | cytosol | - | EcHS_A4240 | -
phosphoribosylaminoimidazolecarboxamide formyltransferase/IMP cyclohydrolase | an N10-formyltetrahydrofolate + 5-amino-1-(5-phospho-D-ribosyl)imidazole-4-carboxamide <=> a tetrahydrofolate + 5-formamido-1-(5-phospho-D-ribosyl)-imidazole-4-carboxamide | cytosol | - | EcHS_A4240 | -
5-amino-1-(5-phospho-D-ribosyl)imidazole:carbon-dioxide ligase | 5-amino-1-(5-phospho-β-D-ribosyl)imidazole + ATP + hydrogencarbonate => 2 H+ + N5-carboxyaminoimidazole ribonucleotide + ADP + phosphate | cytosol | - | EcHS_A0597 | -
5-carboxyamino-1-(5-phospho-D-ribosyl)imidazole carboxymutase | N5-carboxyaminoimidazole ribonucleotide => 5-amino-1-(5-phospho-D-ribosyl)imidazole-4-carboxylate | cytosol | - | EcHS_A0598 | -
phosphoribosylaminoimidazole-succinocarboxamide synthase | ATP + L-aspartate + 5-amino-1-(5-phospho-D-ribosyl)imidazole-4-carboxylate => H+ + ADP + phosphate + 5'-phosphoribosyl-4-(N-succinocarboxamide)-5-aminoimidazole | cytosol | - | EcHS_A2607 | -
adenylosuccinate lyase | 5'-phosphoribosyl-4-(N-succinocarboxamide)-5-aminoimidazole <=> 5-amino-1-(5-phospho-D-ribosyl)imidazole-4-carboxamide + fumarate | cytosol | - | EcHS_A1251 | -

Subsystem: inosine-5'-phosphate biosynthesis I